Eco_iAF1260 (opencobra/cobratoolbox): tRNA Charging
Organism: Escherichia coli str. K-12 substr. MG1655
20 reactions and 22 genes.

reaction | equation | compartment | EC | gene rule | PMID
ALATRS: Alanyl tRNA synthetase | L_Alanine + ATP + tRNA Ala -> L Alanyl tRNA Ala + AMP + Diphosphate | cytosol | 6.1.1.7 | alaS [b2697] | -
ARGTRS: Arginyl tRNA synthetase | L_Arginine + ATP + tRNA Arg -> AMP + L Arginyl tRNA Arg + Diphosphate | cytosol | 6.1.1.19 | argS [b1876] | -
ASNTRS: Asparaginyl tRNA synthetase | L_Asparagine + ATP + tRNA Asn -> AMP + L Asparaginyl tRNA Asn + Diphosphate | cytosol | 6.1.1.22 | asnS [b0930] | -
ASPTRS: Aspartyl tRNA synthetase | L_Aspartate + ATP + tRNA Asp -> AMP + L Aspartyl tRNA Asp + Diphosphate | cytosol | 6.1.1.12, 6.1.1.23 | aspS [b1866] | -
CYSTRS: Cysteinyl tRNA synthetase | ATP + L_Cysteine + tRNA Cys -> AMP + L Cysteinyl tRNA Cys + Diphosphate | cytosol | 6.1.1.15, 6.1.1.16 | cysS [b0526] | -
GLNTRS: Glutaminyl tRNA synthetase | ATP + L_Glutamine + tRNA Gln -> AMP + L Glutaminyl tRNA Gln + Diphosphate | cytosol | 6.1.1.18 | glnS [b0680] | -
GLYTRS: Glycyl tRNA synthetase | ATP + Glycine + tRNA Gly -> AMP + Glycyl tRNA Gly + Diphosphate | cytosol | 6.1.1.14 | glyS [b3559] and glyQ [b3560] | -
HISTRS: Histidyl tRNA synthetase | ATP + L_Histidine + tRNA His -> AMP + L Histidyl tRNA His + Diphosphate | cytosol | 6.1.1.21 | hisS [b2514] | -
ILETRS: Isoleucyl tRNA synthetase | ATP + L_Isoleucine + tRNA Ile -> AMP + L Isoleucyl tRNA Ile + Diphosphate | cytosol | 6.1.1.5 | ileS [b0026] | -
LEUTRS: Leucyl tRNA synthetase | ATP + L_Leucine + tRNA Leu -> AMP + L Leucyl tRNA Leu + Diphosphate | cytosol | 6.1.1.4 | leuS [b0642] | -
LYSTRS: Lysyl tRNA synthetase | ATP + L_Lysine + tRNA Lys -> AMP + L Lysine tRNA Lys + Diphosphate | cytosol | 6.1.1.6 | lysU [b4129] or lysS [b2890] | -
METTRS: Methionyl tRNA synthetase | ATP + L_Methionine + tRNA Met -> AMP + L Methionyl tRNA Met + Diphosphate | cytosol | 6.1.1.10 | metG [b2114] | -
FMETTRS: Methionyl tRNA formyltransferase | 10_Formyltetrahydrofolate + L Methionyl tRNA Met -> N Formylmethionyl tRNA + H + 5 6 7 8 Tetrahydrofolate | cytosol | 2.1.2.9 | fmt [b3288] | -
PHETRS: Phenylalanyl tRNA synthetase | ATP + L_Phenylalanine + tRNA Phe -> AMP + L Phenylalanyl tRNA Phe + Diphosphate | cytosol | 6.1.1.20 | pheT [b1713] and pheS [b1714] | -
PROTRS: Prolyl tRNA synthetase | ATP + L_Proline + tRNA Pro -> AMP + Diphosphate + L Prolyl tRNA Pro | cytosol | 6.1.1.15 | proS [b0194] | -
SERTRS: Seryl tRNA synthetase | ATP + L_Serine + tRNA Ser -> AMP + Diphosphate + L Seryl tRNA Ser | cytosol | 6.1.1.11 | serS [b0893] | -
SERTRS2: Seryl tRNA synthetase selenocystein | ATP + L_Serine + tRNA SeCys -> AMP + Diphosphate + L Seryl tRNA Sec | cytosol | 6.1.1.11 | serS [b0893] | -
SELCYSS: selenocysteine synthase | Selenophosphate + L Seryl tRNA Sec -> H + Phosphate + L Selenocysteinyl tRNA Sec | cytosol | 2.9.1.1 | selA [b3591] | -
THRTRS: Threonyl tRNA synthetase | ATP + L_Threonine + tRNA Thr -> AMP + Diphosphate + L Threonyl tRNA Thr | cytosol | 6.1.1.3 | thrS [b1719] | -
TRPTRS: Tryptophanyl tRNA synthetase | ATP + tRNA Trp + L_Tryptophan -> AMP + Diphosphate + L Tryptophanyl tRNA Trp | cytosol | 6.1.1.2 | trpS [b3384] | -

Genes: alaS, argS, asnS, aspS, cysS, fmt, glnS, glyS, glyQ, hisS, ileS, leuS, lysU, lysS, metG, pheT, pheS, proS, selA, serS, thrS, trpS